Cardiolipin Biosynthesis CL(10:0/i-15:0/i-19:0/a-21:0) (SMP0181624)

Organism: Homo sapiens
Category: Metabolic

Summary:
Cardiolipin (CL) is an important component of the inner mitochondrial membrane where it constitutes about 20% of the total lipid composition. It is essential for the optimal function of numerous enzymes that are involved in mitochondrial energy metabolism (Wikipedia). Cardiolipin biosynthesis occurs mainly in the mitochondria, but there also exists an alternative synthesis route for CDP-diacylglycerol that takes place in the endoplasmic reticulum. This second route may supplement this pathway. All membrane-localized enzymes are coloured dark green in the image. First, dihydroxyacetone phosphate (or glycerone phosphate) from glycolysis is used by the cytosolic enzyme glycerol-3-phosphate dehydrogenase [NAD(+)] to synthesize sn-glycerol 3-phosphate. Second, the mitochondrial outer membrane enzyme glycerol-3-phosphate acyltransferase esterifies an acyl-group to the sn-1 position of sn-glycerol 3-phosphate to form 1-acyl-sn-glycerol 3-phosphate (lysophosphatidic acid or LPA). Third, the enzyme 1-acyl-sn-glycerol-3-phosphate acyltransferase converts LPA into phosphatidic acid (PA or 1,2-diacyl-sn-glycerol 3-phosphate) by esterifying an acyl-group to the sn-2 position of the glycerol backbone. PA is then transferred to the inner mitochondrial membrane to continue cardiolipin synthesis. Fourth, magnesium-dependent phosphatidate cytidylyltransferase catalyzes the conversion of PA into CDP-diacylglycerol. Fifth, CDP-diacylglycerol--glycerol-3-phosphate 3-phosphatidyltransferase synthesizes phosphatidylglycerophosphate (PGP). Sixth, phosphatidylglycerophosphatase and protein-tyrosine phosphatase dephosphorylates PGP to form phosphatidylglycerol (PG). Last, cardiolipin synthase catalyzes the synthesis of cardiolipin by transferring a phosphatidyl group from a second CDP-diacylglycerol to PG. It requires a divalent metal cation cofactor.

Proteins:
Glycerol-3-phosphate dehydrogenase [NAD(+)], cytoplasmic (GPD1, P21695); 1-Acyl-sn-glycerol-3-phosphate acyltransferase epsilon (AGPAT5, Q9NUQ2); Phosphatidate cytidylyltransferase 2 (CDS2, O95674); CDP-diacylglycerol--glycerol-3-phosphate 3-phosphatidyltransferase, mitochondrial (PGS1, Q32NB8); Phosphatidylglycerophosphatase and protein-tyrosine phosphatase 1 (PTPMT1, Q8WUK0); Cardiolipin synthase (CRLS1, Q9UJA2); Glycerol-3-phosphate acyltransferase

Genes in the diagram:
GPAM

Metabolites:
CDP-DG(i-19:0/a-21:0); Coenzyme A; Cytidine monophosphate; Cytidine triphosphate; Decanoyl-CoA; Dihydroxyacetone phosphate; Glycerol 3-phosphate; Hydrogen Ion; Isopentadecanoyl-CoA; LysoPA(10:0/0:0); NAD; NADH; PA(10:0/i-15:0); PG(16:0/16:0); Phosphate; Pyrophosphate; Water

Reactions among these elements:
1. Dihydroxyacetone phosphate + NADH => Glycerol 3-phosphate + NAD; enzyme: Glycerol-3-phosphate dehydrogenase [NAD(+)], cytoplasmic (GPD1)
2. Decanoyl-CoA + Glycerol 3-phosphate => Coenzyme A + LysoPA(10:0/0:0); enzyme: Glycerol-3-phosphate acyltransferase (GPAM), glycerol-3-phosphate acyltransferase
3. LysoPA(10:0/0:0) + Isopentadecanoyl-CoA => Coenzyme A + PA(10:0/i-15:0); enzyme: 1-Acyl-sn-glycerol-3-phosphate acyltransferase epsilon

References:
PMID 16678169, PMID 21173190, PMID 22409430, PMID 18238778, PMID 16460752, PMID 24549054, PMID 7772607, PMID 14702039, PMID 17974005